Styrene degradation - Sinorhizobium fredii USDA 257
KEGG pathway sfd00643
Organism: Sinorhizobium fredii USDA 257 (Prokaryotes > Bacteria > Alphaproteobacteria > Sinorhizobium)
Derived from the reference map by orthology, which does not show that the pathway is active here.
Class: Metabolism > Xenobiotics biodegradation and metabolism

## Reactions
Homogentisate => 4-Maleylacetoacetate. Homogentisate + Oxygen <=> 4-Maleylacetoacetate (R02519, EC 1.13.11.5). Catalysed by homogentisate 1,2-dioxygenase: hmgA (USDA257_c54130).
4-Maleylacetoacetate <=> 4-Fumarylacetoacetate (R03181, EC 5.2.1.2). Catalysed by maleylacetoacetate isomerase: maiA (USDA257_c54110).
4-Fumarylacetoacetate => Fumarate + Acetoacetate. Acetoacetate + Fumarate <=> 4-Fumarylacetoacetate + H2O (R01364, EC 3.7.1.2). Catalysed by fumarylacetoacetate (FAA) hydrolase: USDA257_c54120.
Acrylic acid => Propenoyl-CoA. Acetyl-CoA + Acrylic acid <=> Acetate + Propenoyl-CoA (R05509, EC 2.8.3.12). Catalysed by glutaconate CoA-transferase, subunit A: catI (USDA257_c16070); glutaconate CoA-transferase, subunit B: catJ (USDA257_c16080).
Lactoyl-CoA => (S)-Lactate. Lactoyl-CoA + Acetate <=> (S)-Lactate + Acetyl-CoA (R05508, EC 2.8.3.1). Catalysed by propionate CoA-transferase: ydiF1 (USDA257_c58190).
Acrylonitrile => Acrylamide. Acrylamide <=> Acrylonitrile + H2O (R05379, EC 4.2.1.84). Catalysed by nitrile hydratase subunit alpha: nthA (USDA257_c44280); nitrile hydratase subunit beta: nthB (USDA257_c44270).
Acrylamide => Acrylic acid. Acrylic acid + Ammonia <=> Acrylamide + H2O (R05551, EC 3.5.1.4). Catalysed by amidase: USDA257_c18490.
3-Vinylcatechol => 2-Hydroxy-6-oxoocta-2,4,7-trienoate. 3-Vinylcatechol + Oxygen <=> 2-Hydroxy-6-oxoocta-2,4,7-trienoate (R05404, EC 1.13.11.2). Catalysed by catechol 2,3-dioxygenase: catE (USDA257_c07170).
Phenylacetonitrile => 2-Phenylacetamide. Phenylacetonitrile + H2O <=> 2-Phenylacetamide (R07854, EC 4.2.1.84). Catalysed by nitrile hydratase subunit alpha: nthA; nitrile hydratase subunit beta: nthB.
2-Phenylacetamide => Phenylacetic acid. 2-Phenylacetamide + H2O <=> Phenylacetic acid + Ammonia (R02540, EC 3.5.1.4). Catalysed by amidase: USDA257_c18490.

## Compounds on the reference map, across all species
Fumarate; Acetoacetate; (S)-Lactate; Acrylic acid; Homogentisate; 2-Hydroxy-2,4-pentadienoate; Phenylacetaldehyde; Lactoyl-CoA; Propenoyl-CoA; 4-Maleylacetoacetate; 4-Fumarylacetoacetate; Acrylamide; Acrylonitrile; 2-Phenylacetamide; 3-Hydroxyphenylacetate; 2-Hydroxyphenylacetate; Styrene; Styrene-cis-2,3-dihydrodiol; 3-Vinylcatechol; Phenylacetic acid; 2-Hydroxy-6-oxoocta-2,4,7-trienoate; Phenylacetonitrile; (Z)-Phenylacetaldehyde oxime; (S)-2-Phenyloxirane

## Related pathways
Citrate cycle (TCA cycle); Phenylalanine metabolism; Benzoate degradation; Pyruvate metabolism; Propanoate metabolism
